Organism: Bos taurus
Category: Metabolic

Summary
A triglyceride (TG, triacylglycerol, TAG, or triacylglyceride) is an ester derived from glycerol and three fatty acids. Triglycerides are the main constituents of body fat in humans and other animals, as well as vegetable fat. They are also present in the blood to enable the bidirectional transference of adipose fat and blood glucose from the liver, and are a major component of human skin oils (Wikipedia). De novo biosynthesis of triglycerides is also known as the phosphatidic acid pathway, and it is mainly associated with the liver and adipose tissue. All membrane-localized enzymes are coloured dark green in the image. First, dihydroxyacetone phosphate (or glycerone phosphate) from glycolysis is used by the cytosolic enzyme glycerol-3-phosphate dehydrogenase [NAD(+)] to synthesize sn-glycerol 3-phosphate. Second, the mitochondrial outer membrane enzyme glycerol-3-phosphate acyltransferase esterifies an acyl-group to the sn-1 position of sn-glycerol 3-phosphate to form 1-acyl-sn-glycerol 3-phosphate (lysophosphatidic acid or LPA). The next three steps are localized to the endoplasmic reticulum membrane. The enzyme 1-acyl-sn-glycerol-3-phosphate acyltransferase converts LPA into phosphatidic acid (1,2-diacyl-sn-glycerol 3-phosphate) by esterifying an acyl-group to the sn-2 position of the glycerol backbone. Next, magnesium-dependent phosphatidate phosphatase catalyzes the conversion of phosphatidic acid into diacylglycerol. Last, the enzyme diacylglycerol O-acyltransferase synthesizes triacylglycerol from diacylglycerol and a fatty acyl-CoA.

Reactions and transport
1. NADH + Dihydroxyacetone phosphate + Hydrogen Ion => NAD + Glycerol 3-phosphate; catalyst: Glycerol-3-phosphate dehydrogenase [NAD(+)], cytoplasmic (GPD1)
2. Anteisoheneicosanoyl-CoA + Glycerol 3-phosphate => Coenzyme A + LPA(a-21:0/0:0); catalyst: Dihydroxyacetone phosphate acyltransferase (GNPAT)
3. Transport: LPA(a-21:0/0:0) [Mitochondrial Outer Membrane] => LPA(a-21:0/0:0) [Endoplasmic Reticulum Membrane]
4. Heptadecanoyl-CoA + LPA(a-21:0/0:0) => Coenzyme A + PA(a-21:0/17:0); catalyst: 1-acyl-sn-glycerol-3-phosphate acyltransferase alpha (AGPAT1)
5. Water + PA(a-21:0/17:0) => DG(a-21:0/17:0/0:0) + Phosphate; catalyst: Lipin 1 (LPIN1)
6. Heptadecanoyl-CoA + DG(a-21:0/17:0/0:0) => Coenzyme A + TG(a-21:0/17:0/17:0); catalyst: Diacylglycerol O-acyltransferase 1 (DGAT1)

Linked pathways
Glycolysis via Dihydroxyacetone phosphate

Proteins
Glycerol-3-phosphate dehydrogenase [NAD(+)], cytoplasmic (GPD1, Q5EA88); Dihydroxyacetone phosphate acyltransferase (GNPAT, A4IF87); Lipin 1 (LPIN1, E1BPE8); Diacylglycerol O-acyltransferase 1 (DGAT1, Q8MK44); 1-acyl-sn-glycerol-3-phosphate acyltransferase alpha (AGPAT1, Q95JH2)

Metabolites
Anteisoheneicosanoyl-CoA; Coenzyme A; DG(a-21:0/17:0/0:0); Dihydroxyacetone phosphate; Glycerol 3-phosphate; Heptadecanoyl-CoA; Hydrogen Ion; LPA(a-21:0/0:0); NAD; NADH; PA(a-21:0/17:0); Phosphate; TG(a-21:0/17:0/17:0); Water

Pathway: De Novo Triacylglycerol Biosynthesis TG(a-21:0/17:0/17:0) (SMP0110472, PW111515)